. (ModelSEED/MicrobiomeNotebooks): Phenylalanine, tyrosine and tryptophan biosynthesis
Organism: [Ruminococcus] lactaris ATCC 29176
22 reactions and 20 genes.
The model file names no subsystems; reactions are grouped by the subsystem or pathway that their identifiers have in BiGG, VMH, KEGG or MetaCyc, so a group may be only a fragment of its pathway.

1. ATP:shikimate 3-phosphotransferase, EC 2.7.1.71
   ATP + Shikimate -> ADP + H+ + 3-phosphoshikimate  (cytosol)
   Genes: DOLMEB_08945 or DOLMEB_11970

2. Phosphoenolpyruvate:3-phosphoshikimate 5-O-(1-carboxyvinyl)-transferase, EC 2.5.1.19
   Phosphoenolpyruvate + 3-phosphoshikimate <-> Phosphate + 5-O--1-Carboxyvinyl-3-phosphoshikimate  (cytosol)
   Genes: DOLMEB_03870

3. 5-O-(1-Carboxyvinyl)-3-phosphoshikimate phosphate-lyase (chorismate-forming), EC 4.2.3.5
   5-O--1-Carboxyvinyl-3-phosphoshikimate -> Phosphate + Chorismate  (cytosol)
   Genes: DOLMEB_05095

4. Chorismate pyruvate-lyase (amino-accepting), EC 4.1.3.27
   L-Glutamine + Chorismate -> Pyruvate + L-Glutamate + H+ + Anthranilate  (cytosol)
   Genes: DOLMEB_02560 and DOLMEB_02565

5. N-(5-Phospho-D-ribosyl)anthranilate:pyrophosphate phosphoribosyl-transferase, EC 2.4.2.18
   Anthranilate + PRPP -> PPi + H+ + N-5-phosphoribosyl-anthranilate  (cytosol)
   Genes: DOLMEB_02570

6. N-(5-Phospho-beta-D-ribosyl)anthranilate ketol-isomerase, EC 5.3.1.24
   N-5-phosphoribosyl-anthranilate <-> 1-(2-carboxyphenylamino)-1-deoxyribulose 5-phosphate  (cytosol)
   Genes: DOLMEB_02580

7. 1-(2-Carboxyphenylamino)-1-deoxy-D-ribulose-5-phosphate carboxy-lyase(cyclizing), EC 4.1.1.48
   H+ + 1-(2-carboxyphenylamino)-1-deoxyribulose 5-phosphate -> H2O + CO2 + Indoleglycerol phosphate  (cytosol)
   Genes: DOLMEB_02575

8. (1S,2R)-1-C-(indol-3-yl)glycerol 3-phosphate D-glyceraldehyde-3-phosphate-lyase, EC 4.1.2.8, 4.2.1.20
   Indoleglycerol phosphate <-> Glyceraldehyde3-phosphate + indol  (cytosol)
   Genes: DOLMEB_02585 and DOLMEB_02590

9. L-serine hydro-lyase (adding indole; L-tryptophan-forming), EC 4.2.1.122, 4.2.1.20
   L-Serine + indol -> H2O + L-Tryptophan  (cytosol)
   Genes: DOLMEB_02585 and DOLMEB_02590

10. Chorismate pyruvatemutase, EC 5.4.99.5
   Chorismate -> Prephenate  (cytosol)
   Genes: DOLMEB_07110 or DOLMEB_07110 or DOLMEB_08945

11. Prephenate:NAD+ oxidoreductase(decarboxylating), EC 1.3.1.12
   NAD + Prephenate -> NADH + CO2 + p-hydroxyphenylpyruvate  (cytosol)
   Genes: DOLMEB_03875 or DOLMEB_03870

12. Prephenate:NADP+ oxidoreductase(decarboxylating), EC 1.3.1.13
   NADP + Prephenate -> NADPH + CO2 + p-hydroxyphenylpyruvate  (cytosol)
   Genes: DOLMEB_03875

13. prephenate hydro-lyase (decarboxylating; phenylpyruvate-forming), EC 4.2.1.51, 4.2.1.91
   H+ + Prephenate -> H2O + CO2 + Phenylpyruvate  (cytosol)
   Genes: DOLMEB_07110 or DOLMEB_07110 or DOLMEB_08945

14. L-arogenate:2-oxoglutarate aminotransferase, EC 2.6.1.57, 2.6.1.78
   Oxaloacetate + Pretyrosine <-> L-Aspartate + Prephenate  (cytosol)
   Genes: DOLMEB_04445

15. chorismate pyruvate-lyase (amino-accepting; anthranilate-forming), EC 4.1.3.27
   NH3 + Chorismate -> H2O + Pyruvate + H+ + Anthranilate  (cytosol)
   Genes: DOLMEB_02560 and DOLMEB_02565

16. Shikimate:NADP+ 3-oxidoreductase, EC 1.1.1.25, 1.1.1.282
   NADP + Shikimate <-> NADPH + H+ + 3-Dehydroshikimate  (cytosol)
   Genes: DOLMEB_02970 or DOLMEB_11170 or DOLMEB_02970 or DOLMEB_11170

17. shikimate:NAD+ 3-oxidoreductase, EC 1.1.1.-, 1.1.1.282
   NAD + Shikimate <-> NADH + H+ + 3-Dehydroshikimate  (cytosol)
   Genes: DOLMEB_02970 or DOLMEB_11170

18. L-quinate:NAD+ 3-oxidoreductase, EC 1.1.1.24, 1.1.1.282
   NAD + Quinate <-> NADH + H+ + 5-Dehydroquinate  (cytosol)
   Genes: DOLMEB_02970 or DOLMEB_11170

19. 3-Dehydroquinate hydro-lyase, EC 4.2.1.10
   5-Dehydroquinate -> H2O + 3-Dehydroshikimate  (cytosol)
   Genes: DOLMEB_02980

20. L-quinate:NADP+ 3-oxidoreductase, EC 1.1.1.282
   NADP + Quinate <-> NADPH + H+ + 5-Dehydroquinate  (cytosol)
   Genes: DOLMEB_02970 or DOLMEB_11170

21. Phosphoenolpyruvate:D-erythrose-4-phosphate C-(1-carboxyvinyl)transferase (phosphate hydrolysing, 2-carboxy-2-oxoethyl-forming), EC 2.5.1.54, 4.1.2.15
   H2O + Phosphoenolpyruvate + D-Erythrose4-phosphate -> Phosphate + DAHP  (cytosol)
   Genes: DOLMEB_07130 and DOLMEB_08630

22. 2-Dehydro-3-deoxy-D-arabino-heptonate 7-phosphate phosphate-lyase (cyclyzing), EC 4.2.3.4
   DAHP -> Phosphate + 5-Dehydroquinate  (cytosol)
   Genes: DOLMEB_08635